One subsystem of 2702.98 (emmamglass/bacterialvaginosis_interactions), a genome-scale metabolic model of Gardnerella vaginalis: 4 reactions and 11 genes.
The model file names no subsystems; reactions are grouped by the subsystem or pathway that their identifiers have in BiGG, VMH, KEGG or MetaCyc, so a group may be only a fragment of its pathway.
Gene identifiers with a prefix, such as pmob:HG718_01310, appear to be sequence matches in KEGG and can belong to other species.

reaction | equation | compartment | EC | gene rule | PMID
ATP:selenate adenylyltransferase | Selenate + ATP <=> PPi + Adenylylselenate | cytosol | 2.7.7.4 | pmob:HG718_01310 or rpe:RPE_1761 or abq:ABAZ39_06030 or azt:TSH58p_03810 or gak:X907_0578 | -
Hydrogen selenide:NADP+ oxidoreductase | Selenite + 3 NADPH + 4 H+ <=> 3 H2O + 3 NADP + Selenide | cytosol | 1.8.1.-, 1.8.1.9 | psyh:D0S48_18060 or tsm:ASU32_13775 or cmr:Cycma_1744 or gvg:HMPREF0421_20118 | -
methaneselenol:NADP+ oxidoreductase | Methylselenic acid + 2 NADPH + 3 H+ <=> Methaneselenol + 2 H2O + 2 NADP | cytosol | 1.8.1.9 | psyh:D0S48_18060 or tsm:ASU32_13775 or cmr:Cycma_1744 or gvg:HMPREF0421_20118 | -
5-methyltetrahydropteroyltri-L-glutamate:L-selenohomocysteine Se-methyltransferase | 5-Methyltetrahydropteroyltri-L-glutamate + Selenohomocysteine <=> Tetrahydropteroyltri-L-glutamate + Selenomethionine | cytosol | 2.1.1.13, 2.1.1.14 | daa:AKL17_2636 or gvh:HMPREF9231_0819 | -

Genes: pmob:HG718_01310, rpe:RPE_1761, abq:ABAZ39_06030, azt:TSH58p_03810, gak:X907_0578, psyh:D0S48_18060, tsm:ASU32_13775, cmr:Cycma_1744, gvg:HMPREF0421_20118, daa:AKL17_2636, gvh:HMPREF9231_0819

Subsystem: Selenocompound metabolism